Pentose and glucuronate interconversions in Streptococcus agalactiae CCUG 91
Subsystem of AGORA2 Streptococcus agalactiae CCUG 91, a genome-scale metabolic model of Streptococcus agalactiae CCUG 91, version 2.01. It holds 18 reactions and 23 genes.

- D-Arabinonate ⇌ 2-Dehydro-3-deoxy-D-xylonate + H2O in the cytosol. D-Arabinonate hydro-lyase, encoded by WP_001270884.1.
- L-arabinitol + NADP+ ⇌ L-arabinose + H+ + NADPH in the cytosol. L-arabinitol:NADP oxidoreductase (EC 1.1.1.21), encoded by SAG0049_RS120435.
- L-arabinose ⇌ L-Ribulose in the cytosol. L-arabinose isomerase (EC 5.3.1.4), encoded by SAG0049_RS112975 or SAG0049_RS112805 or WP_001294263.1.
- 2-Deoxy-D-gluconate + NAD+ ⇌ 3-Dehydro-2-deoxy-D-gluconate + H+ + NADH in the cytosol. 2-deoxy-D-gluconate 3-dehydrogenase, encoded by SAG0049_RS116990.
- D-gluconate + NAD+ ⇌ 5-Dehydro-D-gluconate + H+ + NADH in the cytosol. D-Gluconate:NAD+ 5-oxidoreductase, encoded by WP_000139169.1.
- ATP + D-Galacturonate ⇌ ADP + D-Galacturonate 1-phosphate in the cytosol. ATP:D-galacturonate 1-phosphotransferase, encoded by udk.
- D-glucuronate ⇌ D-Fructuronate in the cytosol. glucuronate isomerase (D-glucuronate) (EC 5.3.1.12), encoded by WP_000885296.1 or SAG0049_RS119900.
- D-Mannonate + NAD+ ⇌ D-Fructuronate + H+ + NADH in the cytosol. Mannonate oxidoreductase (EC 1.1.1.57), encoded by SAG0049_RS119890.
- D-Galacturonate ⇌ D-Tagaturonate in the cytosol. glucuronate isomerase (D-galacturonate) (EC 5.3.1.12), encoded by WP_000885296.1 or SAG0049_RS119900.
- D-Mannonate → 2-Dehydro-3-deoxy-D-gluconate + H2O in the cytosol. D-mannonate hydrolyase (EC 4.2.1.8), encoded by WP_000426045.1 or SAG0049_RS119895.
- 2-Dehydro-3-deoxy-D-gluconate + ATP → 2-Dehydro-3-deoxy-D-gluconate 6-phosphate + ADP + H+ in the cytosol. 2-dehydro-3-deoxygluconokinase (EC 2.7.1.178, 2.7.1.45), encoded by (SAG0049_RS117000 or SAG0049_RS119920) or SAG0049_RS119235.
- 2-Dehydro-3-deoxy-D-gluconate + NAD+ ⇌ 2,5-Diketo-3-deoxy-D-gluconate + H+ + NADH in the cytosol. 2-deoxy-D-gluconate 3-dehydrogenase, encoded by SAG0049_RS116990.
- L-Ribulose 5-phosphate ⇌ L-Xylulose 5-phosphate in the cytosol. L-ribulose-5-phosphate 3-epimerase (EC 5.1.3.22, 5.-.-.-), encoded by 1105252.3.1968_38.peg.
- L-Ribulose 5-phosphate ⇌ D-xylulose 5-phosphate(2-) in the cytosol. L-ribulose-phosphate 4-epimerase (EC 5.1.3.4), encoded by WP_001129982.1 or SAG0049_RS116785.
- L-Xylulose 1-phosphate → Dihydroxyacetone phosphate + glycolaldehyde in the cytosol. Rhamnulose-1-phosphate aldolase (xylulose-1-phosphate) (EC 4.1.2.19), encoded by SAG0049_RS116730.
- Undecaprenyl phosphate + UDP-D-galactose(2-) ⇌ alpha-D-Galactosyl-diphosphoundecaprenol + UMP in the cytosol. UDP galactose:undecaprenyl-phosphate galactose phosphotransferase, encoded by SAG0049_RS115695.
- UDPglucose ⇌ H2O + UDP-4-dehydro-6-deoxy-D-glucose in the cytosol. UDP-glucose 4,6-hydro-lyase (UDP-4-dehydro-6-deoxy-D-glucose-forming), encoded by SAG0049_RS119895 or WP_000426045.1.
- aldehydo-D-xylose ⇌ D-xylulose in the cytosol. xylose isomerase (EC 5.3.1.5), encoded by SAG0049_RS121410 or QOR44_RS02235.